One subsystem of 23974 (SBRG/Pseudomonas_putida_GEMs), a genome-scale metabolic model of an organism or community that the file does not name: 3 reactions and 3 genes.
The model file names no subsystems; reactions are grouped by the subsystem or pathway that their identifiers have in BiGG, VMH, KEGG or MetaCyc, so a group may be only a fragment of its pathway.

1. sodium proton antiporter HNA is 11 periplasm
   H+ [compartment p] + Sodium [cytosol] <-> H+ [cytosol] + Sodium [compartment p]
   Genes: PP_1587 or PP_4974

2. Phenylacetic acid transport via outer membrane porin
   Phenylacetic acid [extracellular space] <-> Phenylacetic acid [compartment p]
   Genes: PP_3271

3. uridine transport in via proton symport reversible periplasm
   H+ [compartment p] + Uridine [compartment p] <-> H+ [cytosol] + Uridine [cytosol]

Genes: PP_1587, PP_4974, PP_3271

Subsystem: Transport, periplasmatic